Cardiolipin Biosynthesis CL(8:0/11:0/13:0/25:0) (SMP0304412)

Organism: Mus musculus
Category: Metabolite Pathway / Metabolic

Summary:
Cardiolipin (CL) is an important component of the inner mitochondrial membrane where it constitutes about 20% of the total lipid composition. It is essential for the optimal function of numerous enzymes that are involved in mitochondrial energy metabolism (Wikipedia). Cardiolipin biosynthesis occurs mainly in the mitochondria, but there also exists an alternative synthesis route for CDP-diacylglycerol that takes place in the endoplasmic reticulum. This second route may supplement this pathway. All membrane-localized enzymes are coloured dark green in the image. First, dihydroxyacetone phosphate (or glycerone phosphate) from glycolysis is used by the cytosolic enzyme glycerol-3-phosphate dehydrogenase [NAD(+)] to synthesize sn-glycerol 3-phosphate. Second, the mitochondrial outer membrane enzyme glycerol-3-phosphate acyltransferase esterifies an acyl-group to the sn-1 position of sn-glycerol 3-phosphate to form 1-acyl-sn-glycerol 3-phosphate (lysophosphatidic acid or LPA). Third, the enzyme 1-acyl-sn-glycerol-3-phosphate acyltransferase converts LPA into phosphatidic acid (PA or 1,2-diacyl-sn-glycerol 3-phosphate) by esterifying an acyl-group to the sn-2 position of the glycerol backbone. PA is then transferred to the inner mitochondrial membrane to continue cardiolipin synthesis. Fourth, magnesium-dependent phosphatidate cytidylyltransferase catalyzes the conversion of PA into CDP-diacylglycerol. Fifth, CDP-diacylglycerol--glycerol-3-phosphate 3-phosphatidyltransferase synthesizes phosphatidylglycerophosphate (PGP). Sixth, phosphatidylglycerophosphatase and protein-tyrosine phosphatase dephosphorylates PGP to form phosphatidylglycerol (PG). Last, cardiolipin synthase catalyzes the synthesis of cardiolipin by transferring a phosphatidyl group from a second CDP-diacylglycerol to PG. It requires a divalent metal cation cofactor.

Reactions among these elements:
1. Dihydroxyacetone phosphate + NADH => Glycerol 3-phosphate + NAD; catalyst: Glycerol-3-phosphate dehydrogenase [NAD(+)], cytoplasmic (Gpd1)
2. Octanoyl-CoA + Glycerol 3-phosphate => Coenzyme A + LysoPA(8:0/0:0); catalyst: Glycerol-3-phosphate acyltransferase (Gpam)

Proteins:
Glycerol-3-phosphate dehydrogenase [NAD(+)], cytoplasmic (Gpd1, P13707); Glycerol-3-phosphate dehydrogenase [NAD(+)], cytoplasmic (Gpd1, Q5DTS5); 1-Acyl-sn-glycerol-3-phosphate acyltransferase epsilon (Agpat5, Q9D1E8); 1-acyl-sn-glycerol-3-phosphate acyltransferase epsilon (Agpat5, Q8CGN6); Phosphatidate cytidylyltransferase 2 (Cds2, Q99L43); Phosphatidate cytidylyltransferase 2 (Cds2, Q6NSU1); CDP-diacylglycerol--glycerol-3-phosphate 3-phosphatidyltransferase, mitochondrial (Pgs1, Q8BHF7); CDP-diacylglycerol--glycerol-3-phosphate 3-phosphatidyltransferase, mitochondrial (Pgs1, Q8R4R7); Phosphatidylglycerophosphatase and protein-tyrosine phosphatase 1 (Ptpmt1, Q66GT5); Phosphatidylglycerophosphatase and protein-tyrosine phosphatase 1 (Ptpmt1, Q9D622); Glycerol-3-phosphate acyltransferase; Cardiolipin synthase

Genes in the diagram:
Gpam, Crls1

Metabolites:
Coenzyme A; Cytidine monophosphate; Cytidine triphosphate; Dihydroxyacetone phosphate; Glycerol 3-phosphate; Hydrogen Ion; LysoPA(8:0/0:0); NAD; NADH; Octanoyl-CoA; PG(16:0/16:0); Phosphate; Pyrophosphate; Undecanoyl-CoA; Water

References:
PMID 3027100, PMID 3755721, PMID 3015943, PMID 1721057, PMID 16682971, PMID 16141072